Arginine and proline metabolism in an organism or community that the file does not name
Subsystem of Model Exported from COBRA Toolbox (CarolinSchulte/bacteroid-metabolism), a genome-scale metabolic model of an organism or community that the file does not name. It holds 16 reactions and 18 genes.

- H2O + N-Acetylornithine <-> Acetate + Ornithine in the cytosol_0. acetylornithine deacetylase (EC 3.5.1.16), encoded by RL_RS36080.
- Ornithine + H+ -> CO2 + Putrescine in the cytosol_0. L-Ornithine carboxy-lyase (EC 4.1.1.17), encoded by RL_RS21430. Gene essential for growth on minimal media according to Wheatley et al. 2017
- 2 Putrescine <-> NH3 + Homospermidine in the cytosol_0. homospermidine synthase (EC 2.5.1.44), encoded by RL_RS21015. Hss detected in bacteroid proteome; gene essential for bacteroids according to Wheatley et al. 2020
- Ornithine -> NH3 + L-Proline in the cytosol_0. L-Ornithine ammonia-lyase(cyclizing) (EC 4.3.1.12), encoded by RL_RS00300. Protein detected in bacteroid proteome
- Ornithine + Carbamoylphosphate -> Phosphate + H+ + Citrulline in the cytosol_0. ornithine carbamoyltransferase (EC 2.1.3.3), encoded by RL_RS02890. ArgF detected in bacteroid proteome; insertions cause growth defects on minimal media according to Wheatley et al. 2017
- ATP + L-Aspartate + Citrulline <-> PPi + AMP + H+ + L-Argininosuccinate in the cytosol_0. argininosuccinate synthase (EC 6.3.4.5), encoded by RL_RS23260. ArgG detected in bacteroid proteome and essential for bacteroids according to Wheatley et al. 2020
- L-Argininosuccinate <-> L-Arginine + Fumarate in the cytosol_0. argininosuccinate lyase (EC 4.3.2.1), encoded by RL_RS22295. ArgH detected in bacteroid proteome
- H2O + L-Arginine -> Ornithine + Urea in the cytosol_0. L-Arginine amidinohydrolase (EC 3.5.3.1), encoded by RL_RS22615. ArcA detected in bacteroid proteome
- L-Glutamate + N-Acetylornithine <-> Ornithine + N-Acetyl-L-glutamate in the cytosol_0. glutamate N-acetyltransferase (EC 2.3.1.35), encoded by RL_RS22155. ArgJ detected in bacteroid proteome; insertions cause growth defects on minimal media according to Wheatley et al. 2017
- ATP + N-Acetyl-L-glutamate <-> ADP + n-acetylglutamyl-phosphate in the cytosol_0. acetylglutamate kinase (NAG kinase) (EC 2.7.2.8), encoded by RL_RS02315. ArgB detected in bacteroid proteome
- NADPH + H+ + n-acetylglutamyl-phosphate -> NADP + Phosphate + 2-Acetamido-5-oxopentanoate in the cytosol_0. N-acetyl-gamma-glutamyl-phosphate reductase (EC 1.2.1.38), encoded by RL_RS08660. ArgC detected in bacteroid proteome
- 2-Oxoglutarate + N-Acetylornithine <-> L-Glutamate + 2-Acetamido-5-oxopentanoate in the cytosol_0. N2-Acetyl-L-ornithine:2-oxoglutarate aminotransferase (EC 2.6.1.11), encoded by RL_RS02885. GabT2 detected in bacteroid proteome; insertions cause growth defects on minimal media according to Wheatley et al. 2017
- Acetyl-CoA + L-Glutamate -> CoA + H+ + N-Acetyl-L-glutamate in the cytosol_0. L-glutamate N-acetyltransferase (EC 2.3.1.1), encoded by RL_RS22155. ArgJ detected in bacteroid proteome
- ATP + Urea + H2CO3 -> ADP + Phosphate + H+ + Allophanate in the cytosol_0. urea carboxylase (EC 6.3.4.6), encoded by RL_RS27300 or RL_RS27305.
- H2O + 3 H+ + Allophanate -> 2 CO2 + 2 NH3 in the cytosol_0. Urea-1-carboxylate amidohydrolase (EC 3.5.1.54), encoded by RL_RS29570. Gene essential for bacteroids according to Wheatley et al. 2020
- H2O + 2 H+ + Urea -> CO2 + 2 NH3 in the cytosol_0. Urea amidohydrolase (EC 3.5.1.5), encoded by RL_RS19240 and RL_RS19255 and RL_RS19265. UreA and UreC detected in bacteroid proteome

Genes: RL_RS29570, RL_RS22155, RL_RS22615, RL_RS21430, RL_RS00300, RL_RS27300, RL_RS27305, RL_RS22295, RL_RS02890, RL_RS23260, RL_RS36080, RL_RS02885, RL_RS02315, RL_RS08660, RL_RS21015, RL_RS19240, RL_RS19255, RL_RS19265